Tryptophan metabolism in Homo sapiens
Subsystem of blankName (saracardoso/Metabolic_Models), a genome-scale metabolic model of Homo sapiens. It holds 14 reactions and 19 genes.

1. MAR03164, EC 4.2.1.17
   crotonyl-CoA + H2O → (S)-3-hydroxybutyryl-CoA  (mitochondria)
   Genes: HADHA and EHHADH and ECHS1
   Evidence: PMID 1735445, 8012501, 8188243, 13295248

2. MAR03166, EC 1.1.1.35, 1.1.1.211
   (S)-3-hydroxybutyryl-CoA + NAD+ → acetoacetyl-CoA + H+ + NADH  (mitochondria)
   Genes: HSD17B10 and HADHA and HADH
   Evidence: PMID 10231530, 10329704, 1651711, 1735445, 6773478, 7150615, 8188243, 8687463, 9553139, 8687463, 10231530

3. MAR03885, EC 2.3.1.9
   acetoacetyl-CoA + CoA ⇌ 2 acetyl-CoA  (mitochondria)
   Genes: ACAT1
   Evidence: PMID 10064897, 10806397, 1121274, 11330060, 15733928, 1679347, 16927236, 17236799, 1735445, 1979337, 3194209, 6131897, 6378901, 7911016, 8241273, 3709573

4. MAR04250
   2-amino-3-carboxymuconate semialdehyde → H+ + H2O + quinolinate  (cytosol)

5. MAR08091, EC 4.1.1.28
   3-hydroxy-L-kynurenine + H+ → 3-hydroxykynurenamine + CO2  (cytosol)
   Genes: DDC Closed in the default model.

6. MAR08092, EC 1.4.3.4
   3-hydroxykynurenamine + O2 → 4,8-dihydroxyquinoline + H+ + H2O2 + NH3  (cytosol)
   Genes: MAOB or MAOA Closed in the default model.

7. MAR08563, EC 1.2.1.4, 1.2.1.5
   H2O + indole-3-acetaldehyde + NAD+ → 2 H+ + indoleacetate + NADH  (mitochondria)
   Genes: ALDH2 or ALDH1B1 or ALDH7A1 Closed in the default model.

8. MAR08564, EC 2.6.1.7
   AKG + kynurenine → 4-(2-aminophenyl)-2,4-dioxobutanoate + glutamate  (cytosol)
   Genes: AADAT or KYAT3 or KYAT1 Closed in the default model.

9. MAR08565
   4-(2-aminophenyl)-2,4-dioxobutanoate → 4-hydroxy-2-quinolinecarboxylic acid + H2O  (cytosol) Closed in the default model.

10. MAR08566, EC 1.14.14.1
   H+ + melatonin + NADPH + O2 → 6-hydroxymelatonin + H2O + NADP+  (cytosol)
   Genes: CYP1B1 or CYP1A1 or CYP1A2 or CYP2C19

11. RE2426C, EC 3.4.21.59
   H2O + melatonin ⇌ 6-hydroxymelatonin + 2 H+  (cytosol)
   Evidence: PMID 12044950

12. RE2439C, EC 2.5.1.18
   4 H+ + 3 melatonin + 4 O2- → 3 formyl-N-acetyl-5-methoxykynurenamine + 2 H2O  (cytosol)
   Evidence: PMID 12044950

13. RE2601C, EC 3.4.15.1
   H2O + melatonin → H+ + melatonin radical  (cytosol)
   Evidence: PMID 12044950 Closed in the default model.

14. RE2746C
   melatonin radical → cyclic-3-hydroxymelatonin + H+  (cytosol)
   Evidence: PMID 12044950 Closed in the default model.

Genes: HADHA, EHHADH, ECHS1, HSD17B10, HADH, ACAT1, DDC, MAOB, MAOA, ALDH2, ALDH1B1, ALDH7A1, AADAT, KYAT3, KYAT1, CYP1B1, CYP1A1, CYP1A2, CYP2C19